Cardiolipin Biosynthesis CL(15:0/18:1(11Z)/18:2(9Z,12Z)/20:4(8Z,11Z,14Z,17Z)) (SMP0098073, PW099096)

Organism: Drosophila melanogaster
Category: Metabolite Pathway / Metabolic

Description
Cardiolipin (CL) is an important component of the inner mitochondrial membrane where it constitutes about 20% of the total lipid composition. It is essential for the optimal function of numerous enzymes that are involved in mitochondrial energy metabolism (Wikipedia). Cardiolipin biosynthesis occurs mainly in the mitochondria, but there also exists an alternative synthesis route for CDP-diacylglycerol that takes place in the endoplasmic reticulum. This second route may supplement this pathway. All membrane-localized enzymes are coloured dark green in the image. First, dihydroxyacetone phosphate (or glycerone phosphate) from glycolysis is used by the cytosolic enzyme glycerol-3-phosphate dehydrogenase [NAD(+)] to synthesize sn-glycerol 3-phosphate. Second, the mitochondrial outer membrane enzyme glycerol-3-phosphate acyltransferase esterifies an acyl-group to the sn-1 position of sn-glycerol 3-phosphate to form 1-acyl-sn-glycerol 3-phosphate (lysophosphatidic acid or LPA). Third, the enzyme 1-acyl-sn-glycerol-3-phosphate acyltransferase converts LPA into phosphatidic acid (PA or 1,2-diacyl-sn-glycerol 3-phosphate) by esterifying an acyl-group to the sn-2 position of the glycerol backbone. PA is then transferred to the inner mitochondrial membrane to continue cardiolipin synthesis. Fourth, magnesium-dependent phosphatidate cytidylyltransferase catalyzes the conversion of PA into CDP-diacylglycerol. Fifth, CDP-diacylglycerol--glycerol-3-phosphate 3-phosphatidyltransferase synthesizes phosphatidylglycerophosphate (PGP). Sixth, phosphatidylglycerophosphatase and protein-tyrosine phosphatase dephosphorylates PGP to form phosphatidylglycerol (PG). Last, cardiolipin synthase catalyzes the synthesis of cardiolipin by transferring a phosphatidyl group from a second CDP-diacylglycerol to PG. It requires a divalent metal cation cofactor.

Proteins
Phosphatidate cytidylyltransferase (CdsA-RA, B6IDT4); BcDNA.GH07066 (mino, Q9Y137); 1-acyl-sn-glycerol-3-phosphate acyltransferase (Agpat1, Q9VYJ4); Glycerol-3-phosphate dehydrogenase [NAD(+)], cytoplasmic (Gpdh, Q9VML0); CDP-diacylglycerol--glycerol-3-phosphate 3-phosphatidyltransferase (PL D, Q9VE36); Phosphatidylglycerophosphatase and protein-tyrosine phosphatase 1 (PTPMT1, Q9VCI6); Probable cardiolipin synthase (CMP-forming) (CLS, Q9VBN4)

Metabolites
CDP-DG(15:0/18:1(11Z)); CDP-DG(18:2(9Z,12Z)/20:4(8Z,11Z,14Z,17Z)); CL(15:0/18:1(11Z)/18:2(9Z,12Z)/20:4(8Z,11Z,14Z,17Z)); Coenzyme A; Cytidine monophosphate; Cytidine triphosphate; Dihydroxyacetone phosphate; Glycerol 3-phosphate; Hydrogen Ion; LPA(15:0/0:0); NAD; NADH; PA(15:0/18:1(11Z)); PG(15:0/18:1(11Z)); PGP(15:0/18:1(11Z)); Pentadecanoyl-CoA; Phosphate; Pyrophosphate; Water; cis-Vaccenoyl-CoA

Reactions
1. NADH + Dihydroxyacetone phosphate + Hydrogen Ion => NAD + Glycerol 3-phosphate; catalysed by Glycerol-3-phosphate dehydrogenase [NAD(+)], cytoplasmic (Gpdh)
2. Pentadecanoyl-CoA + Glycerol 3-phosphate => Coenzyme A + LPA(15:0/0:0); catalysed by BcDNA.GH07066 (mino)
3. LPA(15:0/0:0) + cis-Vaccenoyl-CoA => Coenzyme A + PA(15:0/18:1(11Z)); catalysed by 1-acyl-sn-glycerol-3-phosphate acyltransferase (Agpat1)
4. Transport: PA(15:0/18:1(11Z)) [Mitochondrial Outer Membrane] => PA(15:0/18:1(11Z)) [Mitochondrial Inner Membrane]
5. Cytidine triphosphate + PA(15:0/18:1(11Z)) => Pyrophosphate + CDP-DG(15:0/18:1(11Z)); catalysed by Phosphatidate cytidylyltransferase (CdsA-RA); EC 2.7.7.41
6. Glycerol 3-phosphate + CDP-DG(15:0/18:1(11Z)) => Cytidine monophosphate + PGP(15:0/18:1(11Z)); catalysed by CDP-diacylglycerol--glycerol-3-phosphate 3-phosphatidyltransferase (PL D); EC 2.7.8.5
7. Water + PGP(15:0/18:1(11Z)) => PG(15:0/18:1(11Z)) + Phosphate; catalysed by Phosphatidylglycerophosphatase and protein-tyrosine phosphatase 1 (PTPMT1)
8. CDP-DG(18:2(9Z,12Z)/20:4(8Z,11Z,14Z,17Z)) + PG(15:0/18:1(11Z)) => Cytidine monophosphate + CL(15:0/18:1(11Z)/18:2(9Z,12Z)/20:4(8Z,11Z,14Z,17Z)); catalysed by Probable cardiolipin synthase (CMP-forming) (CLS)

Linked pathways
Glycolysis via Dihydroxyacetone phosphate

References
PMID 21676256, PMID 22409430, PMID 21985965, PMID 10731132, PMID 12537568, PMID 12537572